A KEGG organism pathway
Organism: Thalassolituus oleivorans R6-15 (Prokaryotes > Bacteria > other Gammaproteobacteria > Thalassolituus)
Projected from a reference pathway through KEGG orthologs, so not all of it need apply to this organism.

Reaction sequence 1 (genes listed for only part of it)
Step 1: Sulfur-carrier protein => Adenylyl-[sulfur-carrier protein]. Reaction R07459. No gene is listed for this step.
Step 2: Adenylyl-[sulfur-carrier protein] => Thiocarboxy-[sulfur-carrier protein]. [Enzyme]-S-sulfanylcysteine + Adenylyl-[sulfur-carrier protein] + Reduced acceptor <=> AMP + Thiocarboxy-[sulfur-carrier protein] + [Enzyme]-cysteine + Acceptor (R07461, EC 2.8.1.4). Catalysed by tRNA uracil 4-sulfurtransferase: R615_09180.
Step 3: New starting compound: Glycine => Iminoglycine. Glycine + Oxygen <=> Iminoglycine + Hydrogen peroxide (R07463, EC 1.4.3.19). Catalysed by glycine oxidase: R615_07175.
Step 4: 1-Deoxy-D-xylulose 5-phosphate + Iminoglycine + Thiocarboxy-[sulfur-carrier protein] => 2-[(2R,5Z)-2-Carboxy-4-methylthiazol-5(2H)-ylidene]ethyl phosphate. 1-Deoxy-D-xylulose 5-phosphate + Iminoglycine + Thiocarboxy-[sulfur-carrier protein] <=> 2-[(2R,5Z)-2-Carboxy-4-methylthiazol-5(2H)-ylidene]ethyl phosphate + Sulfur-carrier protein + 2 H2O (R10247, EC 2.8.1.10). Catalysed by thiazole synthase: R615_07185.
Step 5: 2-[(2R,5Z)-2-Carboxy-4-methylthiazol-5(2H)-ylidene]ethyl phosphate => 2-(2-Carboxy-4-methylthiazol-5-yl)ethyl phosphate. Reaction R09977. No gene is listed for this step.
Step 6: New starting compound: Aminoimidazole ribotide => 4-Amino-2-methyl-5-(phosphooxymethyl)pyrimidine. Aminoimidazole ribotide + S-Adenosyl-L-methionine <=> 4-Amino-2-methyl-5-(phosphooxymethyl)pyrimidine + 5'-Deoxyadenosine + L-Methionine + Formate + CO (R03472, EC 4.1.99.17). Catalysed by phosphomethylpyrimidine synthase: R615_07170.
Step 7: 4-Amino-2-methyl-5-(phosphooxymethyl)pyrimidine => 4-Amino-5-hydroxymethyl-2-methylpyrimidine diphosphate. ATP + 4-Amino-2-methyl-5-(phosphooxymethyl)pyrimidine <=> ADP + 4-Amino-5-hydroxymethyl-2-methylpyrimidine diphosphate (R04509, EC 2.7.4.7). Catalysed by hydroxymethylpyrimidine kinase / phosphomethylpyrimidine kinase / thiamine-phosphate diphosphorylase: R615_07190.
Step 8: 4-Amino-5-hydroxymethyl-2-methylpyrimidine diphosphate + 2-(2-Carboxy-4-methylthiazol-5-yl)ethyl phosphate => Thiamin monophosphate. 4-Amino-5-hydroxymethyl-2-methylpyrimidine diphosphate + 2-(2-Carboxy-4-methylthiazol-5-yl)ethyl phosphate <=> Thiamin monophosphate + Diphosphate + CO2 (R10712, EC 2.5.1.3). Catalysed by hydroxymethylpyrimidine kinase / phosphomethylpyrimidine kinase / thiamine-phosphate diphosphorylase: R615_07190.
Step 9: Thiamin monophosphate => Thiamin diphosphate. ATP + Thiamin monophosphate <=> ADP + Thiamin diphosphate (R00617, EC 2.7.4.16). Catalysed by thiamine-monophosphate kinase: R615_14800.

Reaction sequence 2 (genes listed for only part of it)
Step 1: 5-(2-Hydroxyethyl)-4-methylthiazole => 4-Methyl-5-(2-phosphooxyethyl)thiazole. Reaction R04448. No gene is listed for this step.
Step 2: New starting compound: 4-Amino-5-hydroxymethyl-2-methylpyrimidine => 4-Amino-2-methyl-5-(phosphooxymethyl)pyrimidine. ATP + 4-Amino-5-hydroxymethyl-2-methylpyrimidine <=> ADP + 4-Amino-2-methyl-5-(phosphooxymethyl)pyrimidine (R03471, EC 2.7.1.49). Catalysed by hydroxymethylpyrimidine kinase / phosphomethylpyrimidine kinase / thiamine-phosphate diphosphorylase: R615_07190.
Step 3: 4-Amino-2-methyl-5-(phosphooxymethyl)pyrimidine => 4-Amino-5-hydroxymethyl-2-methylpyrimidine diphosphate. Reaction R04509 (R615_07190), as in step 7 of reaction sequence 1.
Step 4: 4-Amino-5-hydroxymethyl-2-methylpyrimidine diphosphate + 4-Methyl-5-(2-phosphooxyethyl)thiazole => Thiamin monophosphate. 4-Amino-5-hydroxymethyl-2-methylpyrimidine diphosphate + 4-Methyl-5-(2-phosphooxyethyl)thiazole <=> Diphosphate + Thiamin monophosphate (R03223, EC 2.5.1.3). Catalysed by hydroxymethylpyrimidine kinase / phosphomethylpyrimidine kinase / thiamine-phosphate diphosphorylase: R615_07190.

Further reactions
  Thiamin monophosphate => Thiamine. Thiamin monophosphate + H2O <=> Thiamine + Orthophosphate (R02135, EC 3.1.3.1, 3.1.3.100). Catalysed by alkaline phosphatase: R615_14270; ribosome biogenesis GTPase / thiamine phosphate phosphatase: R615_02455.
  Thiamin diphosphate => Thiamin monophosphate. Thiamin diphosphate + H2O <=> Thiamin monophosphate + Orthophosphate (R00615, EC 3.6.1.-). Catalysed by ribosome biogenesis GTPase / thiamine phosphate phosphatase: R615_02455.
  Thiamin diphosphate => Thiamin triphosphate. Thiamin diphosphate + ADP <=> Thiamin triphosphate + AMP (R11319, EC 2.7.4.3). Catalysed by adenylate kinase: R615_12715.
  Thiamine => Thiamin monophosphate. ATP + Thiamine <=> ADP + Thiamin monophosphate (R02134, EC 2.7.1.89). Catalysed by thiamine kinase: R615_00430.
  D-Glyceraldehyde 3-phosphate + Pyruvate => 1-Deoxy-D-xylulose 5-phosphate. Pyruvate + D-Glyceraldehyde 3-phosphate <=> 1-Deoxy-D-xylulose 5-phosphate + CO2 (R05636, EC 2.2.1.7). Catalysed by 1-deoxy-D-xylulose-5-phosphate synthase: R615_15135.
  [Enzyme]-cysteine + L-Cysteine => [Enzyme]-S-sulfanylcysteine. [Enzyme]-cysteine + L-Cysteine <=> [Enzyme]-S-sulfanylcysteine + L-Alanine (R07460, EC 2.8.1.7). Catalysed by cysteine desulfurase: R615_12650.

Name of this pathway: Thiamine metabolism - Thalassolituus oleivorans R6-15
KEGG pathway tor00730
Class: Metabolism > Metabolism of cofactors and vitamins
